One subsystem of AGORA2 Staphylococcus aureus M1481, a genome-scale metabolic model of Staphylococcus aureus M1481, version 2.01: 18 reactions and 3 genes.

reaction | equation | compartment | EC | gene rule | PMID
Hydrolysis of L-alanyl-L-aspartate | L-alanyl-L-aspartate + H2O ⇌ L-alanine + L-aspartate | cytosol | 3.4.11.23 | UEA_RS11040 or UEA_RS05980 or UEA_RS08875 | -
Hydrolysis of L-alanyl-L-glutamine | L-alanyl-L-glutamine + H2O ⇌ L-alanine + L-glutamine | cytosol | 3.4.11.23 | UEA_RS11040 or UEA_RS05980 or UEA_RS08875 | -
Hydrolysis of L-alanyl-L-glutamate | L-alanyl-L-glutamate + H2O ⇌ L-alanine + L-glutamate | cytosol | 3.4.11.23 | UEA_RS11040 or UEA_RS05980 or UEA_RS08875 | -
Hydrolysis of L-alanylglycine | L-alanylglycine + H2O ⇌ L-alanine + Glycine | cytosol | 3.4.11.23 | UEA_RS11040 or UEA_RS05980 or UEA_RS08875 | -
Hydrolysis of L-alanyl-L-histidine | L-alanyl-L-histidine + H2O ⇌ L-alanine + L-histidine | cytosol | 3.4.11.23 | UEA_RS11040 or UEA_RS05980 or UEA_RS08875 | -
Hydrolysis of L-alanyl-L-leucine | L-alanyl-L-leucine + H2O ⇌ L-alanine + L-leucine | cytosol | 3.4.11.23 | UEA_RS11040 or UEA_RS05980 or UEA_RS08875 | -
Hydrolysis of L-alanyl-L-threonine | L-alanyl-L-threonine + H2O ⇌ L-alanine + L-threonine | cytosol | 3.4.11.23 | UEA_RS11040 or UEA_RS05980 or UEA_RS08875 | -
Hydrolysis of L-methionyl-L-alanine | H2O + L-methionyl-L-alanine ⇌ L-alanine + L-methionine | cytosol | 3.4.11.23 | UEA_RS11040 or UEA_RS05980 or UEA_RS08875 | -
Hydrolysis of Glycyl-L-methionine | Glycyl-L-methionine + H2O ⇌ Glycine + L-methionine | cytosol | 3.4.11.23 | UEA_RS11040 or UEA_RS05980 or UEA_RS08875 | -
Hydrolysis of Glycyl-L-asparagine | Glycyl-L-asparagine + H2O ⇌ L-asparagine + Glycine | cytosol | 3.4.11.23 | UEA_RS11040 or UEA_RS05980 or UEA_RS08875 | -
Hydrolysis of Glycyl-L-aspartate | Glycyl-L-aspartate + H2O ⇌ L-aspartate + Glycine | cytosol | 3.4.11.23 | UEA_RS11040 or UEA_RS05980 or UEA_RS08875 | -
Hydrolysis of Glycyl-L-glutamine | Glycyl-L-glutamine + H2O ⇌ L-glutamine + Glycine | cytosol | 3.4.11.23 | UEA_RS11040 or UEA_RS05980 or UEA_RS08875 | -
Hydrolysis of Glycyl-L-glutamate | Glycyl-L-glutamate + H2O ⇌ L-glutamate + Glycine | cytosol | 3.4.11.23 | UEA_RS11040 or UEA_RS05980 or UEA_RS08875 | -
Hydrolysis of Glycylleucine | Glycylleucine + H2O ⇌ Glycine + L-leucine | cytosol | 3.4.11.2 | UEA_RS11040 or UEA_RS05980 or UEA_RS08875 | -
Hydrolysis of Glycylphenylalanine | Glycylphenylalanine + H2O ⇌ Glycine + L-phenylalanine | cytosol | 3.4.11.2 | UEA_RS11040 or UEA_RS05980 or UEA_RS08875 | -
Hydrolysis of Prolylglycine | Glycylproline + H2O ⇌ Glycine + L-proline | cytosol | 3.4.13.18 | UEA_RS11040 or UEA_RS05980 or UEA_RS08875 | -
Hydrolysis of Glycyl-L-tyrosine | Glycyl-L-tyrosine + H2O ⇌ Glycine + L-tyrosine | cytosol | 3.4.11.23 | UEA_RS11040 or UEA_RS05980 or UEA_RS08875 | -
Gly-Cys aminopeptidase | Gly-Cys + H2O → L-cysteine + Glycine | cytosol | - | UEA_RS11040 or UEA_RS05980 or UEA_RS08875 | -

Subsystem: Peptide metabolism